Cardiolipin Biosynthesis CL(18:4(6Z,9Z,12Z,15Z)/18:4(6Z,9Z,12Z,15Z)/20:3(11Z,14Z,17Z)/16:1(9Z)) (SMP0220136)

Organism: Homo sapiens
Category: Metabolite Pathway / Metabolic

Description
Cardiolipin (CL) is an important component of the inner mitochondrial membrane where it constitutes about 20% of the total lipid composition. It is essential for the optimal function of numerous enzymes that are involved in mitochondrial energy metabolism (Wikipedia). Cardiolipin biosynthesis occurs mainly in the mitochondria, but there also exists an alternative synthesis route for CDP-diacylglycerol that takes place in the endoplasmic reticulum. This second route may supplement this pathway. All membrane-localized enzymes are coloured dark green in the image. First, dihydroxyacetone phosphate (or glycerone phosphate) from glycolysis is used by the cytosolic enzyme glycerol-3-phosphate dehydrogenase [NAD(+)] to synthesize sn-glycerol 3-phosphate. Second, the mitochondrial outer membrane enzyme glycerol-3-phosphate acyltransferase esterifies an acyl-group to the sn-1 position of sn-glycerol 3-phosphate to form 1-acyl-sn-glycerol 3-phosphate (lysophosphatidic acid or LPA). Third, the enzyme 1-acyl-sn-glycerol-3-phosphate acyltransferase converts LPA into phosphatidic acid (PA or 1,2-diacyl-sn-glycerol 3-phosphate) by esterifying an acyl-group to the sn-2 position of the glycerol backbone. PA is then transferred to the inner mitochondrial membrane to continue cardiolipin synthesis. Fourth, magnesium-dependent phosphatidate cytidylyltransferase catalyzes the conversion of PA into CDP-diacylglycerol. Fifth, CDP-diacylglycerol--glycerol-3-phosphate 3-phosphatidyltransferase synthesizes phosphatidylglycerophosphate (PGP). Sixth, phosphatidylglycerophosphatase and protein-tyrosine phosphatase dephosphorylates PGP to form phosphatidylglycerol (PG). Last, cardiolipin synthase catalyzes the synthesis of cardiolipin by transferring a phosphatidyl group from a second CDP-diacylglycerol to PG. It requires a divalent metal cation cofactor.

Reactions among these elements
1. Dihydroxyacetone phosphate + NADH => Glycerol 3-phosphate + NAD; catalysed by Glycerol-3-phosphate dehydrogenase [NAD(+)], cytoplasmic (GPD1)
2. Stearidonoyl-CoA + Glycerol 3-phosphate => Coenzyme A + LysoPA(18:4(6Z,9Z,12Z,15Z)/0:0); catalysed by Glycerol-3-phosphate acyltransferase (GPAM)
3. LysoPA(18:4(6Z,9Z,12Z,15Z)/0:0) + Stearidonoyl-CoA => Coenzyme A + PA(18:4(6Z,9Z,12Z,15Z)/18:4(6Z,9Z,12Z,15Z)); catalysed by 1-Acyl-sn-glycerol-3-phosphate acyltransferase epsilon

Proteins
Glycerol-3-phosphate dehydrogenase [NAD(+)], cytoplasmic (GPD1, P21695); 1-Acyl-sn-glycerol-3-phosphate acyltransferase epsilon (AGPAT5, Q9NUQ2); Phosphatidate cytidylyltransferase 2 (CDS2, O95674); CDP-diacylglycerol--glycerol-3-phosphate 3-phosphatidyltransferase, mitochondrial (PGS1, Q32NB8); Phosphatidylglycerophosphatase and protein-tyrosine phosphatase 1 (PTPMT1, Q8WUK0); Cardiolipin synthase (CRLS1, Q9UJA2); Glycerol-3-phosphate acyltransferase

Genes in the diagram
GPAM

Metabolites
Coenzyme A; Cytidine monophosphate; Cytidine triphosphate; Dihydroxyacetone phosphate; Glycerol 3-phosphate; Hydrogen Ion; LysoPA(18:4(6Z,9Z,12Z,15Z)/0:0); NAD; NADH; PA(18:4(6Z,9Z,12Z,15Z)/18:4(6Z,9Z,12Z,15Z)); PG(16:0/16:0); Phosphate; Pyrophosphate; Stearidonoyl-CoA; Water

References
PMID 16678169, PMID 21173190, PMID 22409430, PMID 16460752, PMID 24549054, PMID 7772607, PMID 14702039, PMID 17974005